Glycolysis / Gluconeogenesis in Saccharomyces cerevisiae S288C
Subsystem of cerevisiaeMod3accoa (notblank/Sacaromises-B-and-C), a genome-scale metabolic model of Saccharomyces cerevisiae S288C. It holds 17 reactions and 31 genes.
The model file names no subsystems; reactions are grouped by the subsystem or pathway that their identifiers have in BiGG, VMH, KEGG or MetaCyc, so a group may be only a fragment of its pathway.

1. Aldehyde dehydrogenase  acetylaldehyde  NAD   mitochondrial, EC 1.2.1.3, 1.2.1.5
   Acetaldehyde + H2O + Nicotinamide adenine dinucleotide -> Acetate + 2 H+ + Nicotinamide adenine dinucleotide - reduced  (mitochondria)
   Genes: ALD4 [YOR374W]

2. Enolase, EC 4.2.1.11
   D-Glycerate 2-phosphate <-> H2O + Phosphoenolpyruvate  (cytosol)
   Genes: ERR2 [YPL281C] or ENO1 [YGR254W] or ENO2 [YHR174W] or ERR1 [YOR393W] or ERR3 [YMR323W]

3. Pyruvate kinase, EC 2.7.1.40
   ADP + H+ + Phosphoenolpyruvate -> ATP + Pyruvate  (cytosol)
   Genes: CDC19 [YAL038W] or PYK2 [YOR347C]

4. Glucose 6 phosphate isomerase, EC 5.3.1.9
   Beta D glucose 6 phosphate <-> D-Fructose 6-phosphate  (cytosol)
   Genes: PGI1 [YBR196C]

5. Phosphofructokinase, EC 2.7.1.11
   ATP + D-Fructose 6-phosphate -> ADP + D-Fructose 1,6-bisphosphate + H+  (cytosol)
   Genes: PFK1 [YGR240C] and PFK2 [YMR205C]

6. Fructose-bisphosphate aldolase, EC 4.1.2.13
   D-Fructose 1,6-bisphosphate <-> Dihydroxyacetone phosphate + Glyceraldehyde 3-phosphate  (cytosol)
   Genes: FBA1 [YKL060C]

7. Triose-phosphate isomerase, EC 5.3.1.1
   Dihydroxyacetone phosphate <-> Glyceraldehyde 3-phosphate  (cytosol)
   Genes: TPI1 [YDR050C]

8. Glyceraldehyde-3-phosphate dehydrogenase, EC 1.2.1.12, 1.2.1.59
   Glyceraldehyde 3-phosphate + Nicotinamide adenine dinucleotide + Phosphate <-> 3-Phospho-D-glyceroyl phosphate + H+ + Nicotinamide adenine dinucleotide - reduced  (cytosol)
   Genes: TDH1 [YJL052W] or TDH2 [YJR009C] or TDH3 [YGR192C]

9. Diphosphoglyceromutase, EC 5.4.2.4
   3-Phospho-D-glyceroyl phosphate <-> 2 3 Disphospho D glycerate + H+  (cytosol)
   Genes: GPM1 [YKL152C]

10. Phosphoglycerate kinase, EC 2.7.2.3
   3-Phospho-D-glycerate + ATP <-> 3-Phospho-D-glyceroyl phosphate + ADP  (cytosol)
   Genes: PGK1 [YCR012W]

11. Fructose-bisphosphatase, EC 3.1.3.11
   D-Fructose 1,6-bisphosphate + H2O -> D-Fructose 6-phosphate + Phosphate  (cytosol)
   Genes: FBP1 [YLR377C]

12. Glucose-6-phosphate isomerase, EC 5.3.1.9
   D-Glucose 6-phosphate <-> D-Fructose 6-phosphate  (cytosol)
   Genes: PGI1 [YBR196C]

13. Glycogen phosphorylase
   Glycogen + Phosphate -> D-Glucose 1-phosphate  (cytosol)
   Genes: GPH1 [YPR160W]

14. Hexokinase (D-glucose:ATP), EC 2.7.1.1, 2.7.1.2
   ATP + D-Glucose -> ADP + D-Glucose 6-phosphate + H+  (cytosol)
   Genes: HXK1 [YFR053C] or HXK2 [YGL253W] or GLK1 [YCL040W]

15. Malate dehydrogenase  peroxisomal, EC 1.1.1.299, 1.1.1.37
   L-Malate + Nicotinamide adenine dinucleotide <-> H+ + Nicotinamide adenine dinucleotide - reduced + Oxaloacetate  (peroxisome/glyoxysome)
   Genes: MDH3 [YDL078C]

16. Pyruvate dehydrogenase, EC 1.2.1, 1.2.1.51, 1.2.4.1
   Coenzyme A + Nicotinamide adenine dinucleotide + Pyruvate -> Acetyl-CoA + CO2 + Nicotinamide adenine dinucleotide - reduced  (mitochondria)
   Genes: (PDB1 [YBR221C] and PDA1 [YER178W]) and LAT1 [YNL071W] and LPD1 [YFL018C] and PDX1 [YGR193C]

17. Phosphoglycerate mutase, EC 5.4.2.1, 5.4.2.11, 5.4.2.12
   D-Glycerate 2-phosphate <-> 3-Phospho-D-glycerate  (cytosol)
   Genes: GPM1 [YKL152C] or GPM2 [YDL021W] or GPM3 [YOL056W]